One subsystem of NT5022 (franciscozorrilla/melanie_screen_GEMs), a genome-scale metabolic model of an organism or community that the file does not name: 4 reactions.
The model file names no subsystems; reactions are grouped by the subsystem or pathway that their identifiers have in BiGG, VMH, KEGG or MetaCyc, so a group may be only a fragment of its pathway.

1. Benzoylsuccinyl-CoA thiolase
   CoA + 4 H+ + O-Succinylbenzoyl-CoA <=> Succinyl-CoA + Benzoyl-CoA  (cytosol)

2. Succinyl:benzoate CoA transferase
   4 H+ + Succinyl-CoA + Benzoate <=> Succinate + Benzoyl-CoA  (cytosol)

3. Succinyl:4-hydroxybenzoate CoA transferase
   4-Hydroxybenzoate + Succinyl-CoA <=> Succinate + 4 hydroxybenoyl CoA  (cytosol)

4. 4-hydroxybenzoylCoA reducatse
   6 H+ + 4 hydroxybenoyl CoA + Ferredoxin (reduced form 4:2) => H2O + Benzoyl-CoA + Ferredoxin (oxidized form 4:2)  (cytosol)

Subsystem: Aromatic Compound degradation